Dioxin degradation in Janthinobacterium sp. (strain Marseille)
Subsystem of Path2Models BMID000000140217, a genome-scale metabolic model of Janthinobacterium sp. (strain Marseille). It holds 4 reactions and 4 genes.
The model assigns no subsystems; reactions are grouped by the KEGG pathway of their KEGG reaction, so a group may be only a fragment of its pathway. Arrows are two-way because the pipeline did not curate directions.

1. acetaldehyde:NAD+ oxidoreductase (CoA-acetylating), EC 1.2.1.10
   H(+) + NADH(2-) + acetyl-CoA(4-) <-> CoA + acetaldehyde + NAD(+)  (intracellular)

2. 4-hydroxy-2-oxopentanoate pyruvate-lyase (acetaldehyde-forming), EC 4.1.3.39
   pyruvate + acetaldehyde <-> 4-hydroxy-2-oxopentanoate  (intracellular)

3. R02601, EC 4.2.1.-, 4.2.1.80
   H2O + 2-Hydroxy-2,4-pentadienoate <-> 4-hydroxy-2-oxopentanoate  (intracellular)
   Genes: MetaCyc_GJ8U_320_MONOMER

4. R03966, EC 5.3.2.-, 5.3.2.6
   (3E)-2-oxohex-3-enedioate <-> (3E)-2-oxohex-3-enedioate  (intracellular)
   Genes: mma_0041 or mma_1939 or mma_2324